Cardiolipin Biosynthesis CL(15:0/18:0/18:2(9Z,12Z)/20:4(8Z,11Z,14Z,17Z)) (SMP0097973, PW098996)

Organism: Drosophila melanogaster
Category: Metabolite Pathway / Metabolic

Steps
1. NADH + Dihydroxyacetone phosphate + Hydrogen Ion => NAD + Glycerol 3-phosphate; enzyme: Glycerol-3-phosphate dehydrogenase [NAD(+)], cytoplasmic (Gpdh)
2. Pentadecanoyl-CoA + Glycerol 3-phosphate => Coenzyme A + LPA(15:0/0:0); enzyme: BcDNA.GH07066 (mino)
3. Stearoyl-CoA + LPA(15:0/0:0) => PA(15:0/18:0) + Coenzyme A; enzyme: 1-acyl-sn-glycerol-3-phosphate acyltransferase (Agpat1)
4. Transport: PA(15:0/18:0) [Mitochondrial Outer Membrane] => PA(15:0/18:0) [Mitochondrial Inner Membrane]
5. PA(15:0/18:0) + Cytidine triphosphate => CDP-DG(15:0/18:0) + Pyrophosphate; enzyme: Phosphatidate cytidylyltransferase (CdsA-RA); EC 2.7.7.41
6. CDP-DG(15:0/18:0) + Glycerol 3-phosphate => Cytidine monophosphate + PGP(15:0/18:0); enzyme: CDP-diacylglycerol--glycerol-3-phosphate 3-phosphatidyltransferase (PL D); EC 2.7.8.5
7. Water + PGP(15:0/18:0) => PG(15:0/18:0) + Phosphate; enzyme: Phosphatidylglycerophosphatase and protein-tyrosine phosphatase 1 (PTPMT1)
8. CDP-DG(18:2(9Z,12Z)/20:4(8Z,11Z,14Z,17Z)) + PG(15:0/18:0) => Cytidine monophosphate + CL(15:0/18:0/18:2(9Z,12Z)/20:4(8Z,11Z,14Z,17Z)); enzyme: Probable cardiolipin synthase (CMP-forming) (CLS)

Linked pathways
Glycolysis via Dihydroxyacetone phosphate

Proteins
Phosphatidate cytidylyltransferase (CdsA-RA, B6IDT4); BcDNA.GH07066 (mino, Q9Y137); 1-acyl-sn-glycerol-3-phosphate acyltransferase (Agpat1, Q9VYJ4); Glycerol-3-phosphate dehydrogenase [NAD(+)], cytoplasmic (Gpdh, Q9VML0); CDP-diacylglycerol--glycerol-3-phosphate 3-phosphatidyltransferase (PL D, Q9VE36); Phosphatidylglycerophosphatase and protein-tyrosine phosphatase 1 (PTPMT1, Q9VCI6); Probable cardiolipin synthase (CMP-forming) (CLS, Q9VBN4)

Metabolites
CDP-DG(15:0/18:0); CDP-DG(18:2(9Z,12Z)/20:4(8Z,11Z,14Z,17Z)); CL(15:0/18:0/18:2(9Z,12Z)/20:4(8Z,11Z,14Z,17Z)); Coenzyme A; Cytidine monophosphate; Cytidine triphosphate; Dihydroxyacetone phosphate; Glycerol 3-phosphate; Hydrogen Ion; LPA(15:0/0:0); NAD; NADH; PA(15:0/18:0); PG(15:0/18:0); PGP(15:0/18:0); Pentadecanoyl-CoA; Phosphate; Pyrophosphate; Stearoyl-CoA; Water

Description
Cardiolipin (CL) is an important component of the inner mitochondrial membrane where it constitutes about 20% of the total lipid composition. It is essential for the optimal function of numerous enzymes that are involved in mitochondrial energy metabolism (Wikipedia). Cardiolipin biosynthesis occurs mainly in the mitochondria, but there also exists an alternative synthesis route for CDP-diacylglycerol that takes place in the endoplasmic reticulum. This second route may supplement this pathway. All membrane-localized enzymes are coloured dark green in the image. First, dihydroxyacetone phosphate (or glycerone phosphate) from glycolysis is used by the cytosolic enzyme glycerol-3-phosphate dehydrogenase [NAD(+)] to synthesize sn-glycerol 3-phosphate. Second, the mitochondrial outer membrane enzyme glycerol-3-phosphate acyltransferase esterifies an acyl-group to the sn-1 position of sn-glycerol 3-phosphate to form 1-acyl-sn-glycerol 3-phosphate (lysophosphatidic acid or LPA). Third, the enzyme 1-acyl-sn-glycerol-3-phosphate acyltransferase converts LPA into phosphatidic acid (PA or 1,2-diacyl-sn-glycerol 3-phosphate) by esterifying an acyl-group to the sn-2 position of the glycerol backbone. PA is then transferred to the inner mitochondrial membrane to continue cardiolipin synthesis. Fourth, magnesium-dependent phosphatidate cytidylyltransferase catalyzes the conversion of PA into CDP-diacylglycerol. Fifth, CDP-diacylglycerol--glycerol-3-phosphate 3-phosphatidyltransferase synthesizes phosphatidylglycerophosphate (PGP). Sixth, phosphatidylglycerophosphatase and protein-tyrosine phosphatase dephosphorylates PGP to form phosphatidylglycerol (PG). Last, cardiolipin synthase catalyzes the synthesis of cardiolipin by transferring a phosphatidyl group from a second CDP-diacylglycerol to PG. It requires a divalent metal cation cofactor.

References
PMID 21676256, PMID 22409430, PMID 21985965, PMID 10731132, PMID 12537568, PMID 12537572